Phenylobacterium-zucineum (paromita98/RECONSTRUCTION-OF-GENOME-SCALE-METABOLIC-MODEL): docosahexaenoate biosynthesis III (6-desaturase, mammals)
Organism: Phenylobacterium zucineum
46 reactions and 4 genes.

1. Succinyl-CoA:acetyl-CoA C-acyltransferase, EC 2.3.1.9, 2.3.1.16
   CoA + 3-Oxoadipyl-CoA => Acetyl-CoA + Succinyl-CoA  (cytosol)
   Genes: NC_011144_1_3651537_3652730 or NC_011144_1_438649_439815
   KEGG R00829; MetaNetX MNXR94967

2. acetyl-CoA:propanoyl-CoA 2-C-acetyltransferase, EC 2.3.1.9, 2.3.1.16
   Acetyl-CoA + Propionyl-CoA <=> CoA + 2-Methylacetoacetyl-CoA  (cytosol)
   Genes: NC_011144_1_3651537_3652730 or NC_011144_1_438649_439815
   KEGG R00927; MetaNetX MNXR95195

3. butanoyl-CoA:acetyl-CoA C-butanoyltransferase, EC 2.3.1.9, 2.3.1.16
   Acetyl-CoA + Butyryl-CoA <=> CoA + 3-Oxohexanoyl-CoA  (cytosol)
   Genes: NC_011144_1_3651537_3652730 or NC_011144_1_438649_439815
   KEGG R01177; MetaNetX MNXR95196

4. Octanoyl-CoA:acetyl-CoA C-acyltransferase, EC 2.3.1.9, 2.3.1.16
   Acetyl-CoA + Octanoyl-CoA <=> CoA + 3-Oxodecanoyl-CoA  (cytosol)
   Genes: NC_011144_1_3651537_3652730 or NC_011144_1_438649_439815
   KEGG R03778; MetaNetX MNXR95198

5. myristoyl-CoA:acetylCoA C-myristoyltransferase, EC 2.3.1.9, 2.3.1.16
   Acetyl-CoA + Myristoyl-CoA <=> CoA + 3-Oxopalmitoyl-CoA  (cytosol)
   Genes: NC_011144_1_3651537_3652730 or NC_011144_1_438649_439815
   KEGG R03991; MetaNetX MNXR95203

6. Decanoyl-CoA:acetyl-CoA C-acyltransferase, EC 2.3.1.9, 2.3.1.16
   Acetyl-CoA + Decanoyl-CoA <=> CoA + 3-Oxododecanoyl-CoA  (cytosol)
   Genes: NC_011144_1_3651537_3652730 or NC_011144_1_438649_439815
   KEGG R04742; MetaNetX MNXR95200

7. Hexanoyl-CoA:acetyl-CoA C-acyltransferase, EC 2.3.1.9, 2.3.1.16
   Acetyl-CoA + Hexanoyl-CoA <=> CoA + 3-Oxooctanoyl-CoA  (cytosol)
   Genes: NC_011144_1_3651537_3652730 or NC_011144_1_438649_439815
   KEGG R04747; MetaNetX MNXR109092

8. rxn03796, EC 2.3.1.9, 2.3.1.16
   CoA + Benzoyl acetyl-CoA <=> H+ + Acetyl-CoA + Benzoyl-CoA  (cytosol)
   Genes: NC_011144_1_3651537_3652730 or NC_011144_1_438649_439815
   KEGG R05506; MetaNetX MNXR109642

9. Acyl-CoA:acetyl-CoA C-acyltransferase, EC 2.3.1.9, 2.3.1.16
   Acetyl-CoA + Acyl-CoA <=> CoA + 3-Oxoacyl-CoA  (cytosol)
   Genes: NC_011144_1_3651537_3652730 or NC_011144_1_438649_439815
   KEGG R00391; MetaNetX MNXR100928

10. Lauroyl-CoA:acetyl-CoA C-acyltransferase, EC 2.3.1.9, 2.3.1.16
   Acetyl-CoA + Lauroyl-CoA <=> CoA + 3-Oxotetradecanoyl-CoA  (cytosol)
   Genes: NC_011144_1_3651537_3652730 or NC_011144_1_438649_439815
   KEGG R03858; MetaNetX MNXR95201

11. rxn07681, EC 2.3.1.9, 2.3.1.16
   Acetyl-CoA + OPC6-CoA <=> CoA + 3-Oxo-OPC8-CoA  (cytosol)
   Genes: NC_011144_1_3651537_3652730 or NC_011144_1_438649_439815
   KEGG R07891; MetaNetX MNXR111474

12. rxn07685, EC 2.3.1.9, 2.3.1.16
   Acetyl-CoA + OPC4-CoA <=> CoA + 3-Oxo-OPC6-CoA  (cytosol)
   Genes: NC_011144_1_3651537_3652730 or NC_011144_1_438649_439815
   KEGG R07895; MetaNetX MNXR111478

13. rxn07689, EC 2.3.1.9, 2.3.1.16
   Acetyl-CoA + (+)-7-Isojasmonic acid CoA <=> CoA + 3-Oxo-OPC4-CoA  (cytosol)
   Genes: NC_011144_1_3651537_3652730 or NC_011144_1_438649_439815
   KEGG R07899; MetaNetX MNXR111482

14. rxn07727, EC 2.3.1.9, 2.3.1.16
   Acetyl-CoA + (4Z,7Z,10Z,13Z,16Z,19Z)-Docosahexaenoyl-CoA <=> CoA + (6Z,9Z,12Z,15Z,18Z,21Z)-3-Oxotetracosahexa-6,9,12,15,18,21-enoyl-CoA  (cytosol)
   Genes: NC_011144_1_3651537_3652730 or NC_011144_1_438649_439815
   KEGG R07937; MetaNetX MNXR111520

15. rxn07743, EC 2.3.1.9, 2.3.1.16
   Acetyl-CoA + (4Z,7Z,10Z,13Z,16Z)-Docosapentaenoyl-CoA <=> CoA + (6Z,9Z,12Z,15Z,18Z)-3-Oxotetracosapenta-6,9,12,15,18-enoyl-CoA  (cytosol)
   Genes: NC_011144_1_3651537_3652730 or NC_011144_1_438649_439815
   KEGG R07953; MetaNetX MNXR111536

16. 7-methyl-3-oxo-6-octenoyl-CoA:acetyl-CoA C-acyltransferase, EC 2.3.1.9, 2.3.1.16
   CoA + 7-Methyl-3-oxo-6-octenoyl-CoA <=> Acetyl-CoA + 5-Methylhex-4-enoyl-CoA  (cytosol)
   Genes: NC_011144_1_3651537_3652730 or NC_011144_1_438649_439815
   KEGG R08091; MetaNetX MNXR111670

17. 3-methylcrotonyl-CoA:acetyl-CoA C-acyltransferase, EC 2.3.1.9, 2.3.1.16
   CoA + 5-Methyl-3-oxo-4-hexenoyl-CoA <=> H+ + Acetyl-CoA + Dimethylacryloyl-CoA  (cytosol)
   Genes: NC_011144_1_3651537_3652730 or NC_011144_1_438649_439815
   KEGG R08095; MetaNetX MNXR111674

18. 3-Hydroxyisopentyl-CoA hydro-lyase, EC 4.2.1.17
   3-Hydroxyisovaleryl-CoA <=> H+ + H2O + Dimethylacryloyl-CoA  (cytosol)
   Genes: NC_011144_1_3649514_3651364
   KEGG R04137; MetaNetX MNXR97882

19. 3-Hydroxypropionyl-CoA hydro-lyase, EC 4.2.1.17
   3-Hydroxypropanoyl-CoA <=> H2O + Acrylyl-CoA  (cytosol)
   Genes: NC_011144_1_3649514_3651364
   KEGG R03045; MetaNetX MNXR100691

20. (S)-3-Hydroxydodecanoyl-CoA hydro-lyase, EC 4.2.1.17
   (S)-3-Hydroxydodecanoyl-CoA <=> H2O + (2E)-Dodecenoyl-CoA  (cytosol)
   Genes: NC_011144_1_3649514_3651364
   KEGG R04170; MetaNetX MNXR97890

21. (2S,3S)-3-Hydroxy-2-methylbutanoyl-CoA hydro-liase, EC 4.2.1.17
   2-methyl-3-hydroxy-butyryl-CoA <=> H2O + Tiglyl-CoA  (cytosol)
   Genes: NC_011144_1_3649514_3651364
   KEGG R04204; MetaNetX MNXR97894

22. Enoyl-CoA-hydratase-1, EC 4.2.1.17
   H+ + H2O + Tiglyl-CoA <=> 3-Hydroxy-2-methyl-butyryl-CoA  (cytosol)
   Genes: NC_011144_1_3649514_3651364

23. (S)-3-Hydroxyisobutyryl-CoA hydro-lyase, EC 4.2.1.17
   H2O + Methacrylyl-CoA <=> (S)-3-Hydroxyisobutyryl-CoA  (cytosol)
   Genes: NC_011144_1_3649514_3651364
   MetaNetX MNXR97885

24. (S)-3-Hydroxyhexadecanoyl-CoA hydro-lyase, EC 4.2.1.17
   (S)-3-Hydroxyhexadecanoyl-CoA <=> H2O + (2E)-Hexadecenoyl-CoA  (cytosol)
   Genes: NC_011144_1_3649514_3651364
   KEGG R04738; MetaNetX MNXR97892

25. (S)-3-Hydroxytetradecanoyl-CoA hydro-lyase, EC 4.2.1.17
   (S)-3-Hydroxytetradecanoyl-CoA <=> H2O + (2E)-Tetradecenoyl-CoA  (cytosol)
   Genes: NC_011144_1_3649514_3651364
   KEGG R04740; MetaNetX MNXR97891

26. (S)-Hydroxydecanoyl-CoA hydro-lyase, EC 4.2.1.17
   (S)-Hydroxydecanoyl-CoA <=> H2O + (2E)-Decenoyl-CoA  (cytosol)
   Genes: NC_011144_1_3649514_3651364
   KEGG R04744; MetaNetX MNXR97889

27. (S)-Hydroxyoctanoyl-CoA hydro-lyase, EC 4.2.1.17
   (S)-Hydroxyoctanoyl-CoA <=> H2O + (2E)-Octenoyl-CoA  (cytosol)
   Genes: NC_011144_1_3649514_3651364
   KEGG R04746; MetaNetX MNXR97888

28. (S)-Hydroxyhexanoyl-CoA hydro-lyase, EC 4.2.1.17
   (S)-Hydroxyhexanoyl-CoA <=> H2O + (2E)-Hexenoyl-CoA  (cytosol)
   Genes: NC_011144_1_3649514_3651364
   KEGG R04749; MetaNetX MNXR97886

29. acetyl-CoA C-acyltransferase, putative / 3-ketoacyl-CoA thiolase, putative, EC 2.3.1.9, 2.3.1.16
   CoA + 3alpha,7alpha-Dihydroxy-5beta-24-oxocholestanoyl-CoA => Propionyl-CoA + Chenodeoxyglycocholoyl-CoA  (cytosol)
   Genes: NC_011144_1_3651537_3652730 or NC_011144_1_438649_439815

30. cis-2-Methyl-5-isopropylhexa-2,5-dienoyl-CoA hydro-lyase, EC 4.2.1.17
   H2O + cis-2-Methyl-5-isopropylhexa-2,5-dienoyl-CoA <=> 3-Hydroxy-2,6-dimethyl-5-methylene-heptanoyl-CoA  (cytosol)
   Genes: NC_011144_1_3649514_3651364
   KEGG R06411; MetaNetX MNXR110228

31. trans-2-Methyl-5-isopropylhexa-2,5-dienoyl-CoA hydro-lyase, EC 4.2.1.17
   H2O + trans-2-Methyl-5-isopropylhexa-2,5-dienoyl-CoA <=> 3-Hydroxy-2,6-dimethyl-5-methylene-heptanoyl-CoA  (cytosol)
   Genes: NC_011144_1_3649514_3651364
   KEGG R06412; MetaNetX MNXR110229

32. (3S)-3-hydroxyacyl-CoA hydro-lyase, EC 4.2.1.17
   H2O + 5-Carboxy-2-pentenoyl-CoA <=> H+ + (3S)-3-Hydroxyadipyl-CoA  (cytosol)
   Genes: NC_011144_1_3649514_3651364
   MetaNetX MNXR110666

33. (3S)-3-Hydroxyacyl-CoA hydro-lyase, EC 4.2.1.17
   (S)-3-Hydroxyacyl-CoA <=> H2O + trans-2-Enoyl-CoA  (cytosol)
   Genes: NC_011144_1_3649514_3651364
   KEGG R02685; MetaNetX MNXR107667

34. (3R)-3-Hydroxyacyl-CoA hydro-lyase, EC 4.2.1.17
   (R)-3-Hydroxyacyl-CoA <=> H2O + cis-2,3-Dehydroacyl-CoA  (cytosol)
   Genes: NC_011144_1_3649514_3651364
   KEGG R03224; MetaNetX MNXR108030

35. rxn07679, EC 4.2.1.17
   3-Hydroxy-OPC8-CoA <=> H2O + trans-2-Enoyl-OPC8-CoA  (cytosol)
   Genes: NC_011144_1_3649514_3651364
   KEGG R07889; MetaNetX MNXR111472

36. rxn07683, EC 4.2.1.17
   3-Hydroxy-OPC6-CoA <=> H2O + trans-2-Enoyl-OPC6-CoA  (cytosol)
   Genes: NC_011144_1_3649514_3651364
   KEGG R07893; MetaNetX MNXR111476

37. rxn07687, EC 4.2.1.17
   3-Hydroxy-OPC4-CoA <=> H2O + trans-2-Enoyl-OPC4-CoA  (cytosol)
   Genes: NC_011144_1_3649514_3651364
   KEGG R07897; MetaNetX MNXR111480

38. 3-hydroxy-5-methylhex-4-enoyl-CoA hydro-lyase, EC 4.2.1.17
   H2O + (2E)-5-Methylhexa-2,4-dienoyl-CoA <=> 3-Hydroxy-5-methylhex-4-enoyl-CoA  (cytosol)
   Genes: NC_011144_1_3649514_3651364
   KEGG R08093; MetaNetX MNXR111672

39. 3-hydroxyacyl-CoA dehydratase (3-hydroxyoctadecanoyl-CoA), EC 4.2.1.17
   (S)-3-Hydroxyoctadecanoyl-CoA <=> H2O + (2E)-Octadecenoyl-CoA  (cytosol)
   Genes: NC_011144_1_3649514_3651364

40. 3-ketoacyl-CoA thiolase, EC 2.3.1.9, 2.3.1.16
   CoA + 3-Oxostearoyl-CoA => H+ + Acetyl-CoA + Palmitoyl-CoA  (cytosol)
   Genes: NC_011144_1_3651537_3652730 or NC_011144_1_438649_439815

41. acyl-CoA oxidase (hexadecanoyl-CoA), peroxisomal, EC 1.3.3.6
   O2 + Palmitoyl-CoA => H2O2 + (2E)-Hexadecenoyl-CoA  (cytosol)
   Genes: NC_011144_1_287125_285953

42. acyl-CoA oxidase (octadecanoyl-CoA), peroxisomal, EC 1.3.3.6
   H+ + O2 + strcoa => H2O2 + (2E)-Octadecenoyl-CoA  (cytosol)
   Genes: NC_011144_1_287125_285953

43. acyl-CoA oxidase, EC 1.3.3.6
   O2 + Myristoyl-CoA => H2O2 + (2E)-Tetradecenoyl-CoA  (cytosol)
   Genes: NC_011144_1_287125_285953

44. acyl-CoA oxidase (dodecanoyl-CoA), peroxisomal, EC 1.3.3.6
   O2 + Lauroyl-CoA => H2O2 + (2E)-Dodecenoyl-CoA  (cytosol)
   Genes: NC_011144_1_287125_285953

45. acyl-CoA oxidase (decanoyl-CoA), peroxisomal, EC 1.3.3.6
   O2 + Decanoyl-CoA => H2O2 + (2E)-Decenoyl-CoA  (cytosol)
   Genes: NC_011144_1_287125_285953

46. Enoyl-CoA hydratase, EC 4.2.1.17
   H+ + H2O + Methacrylyl-CoA <=> 3-Hydroxyisobutyryl-CoA  (cytosol)
   Genes: NC_011144_1_3649514_3651364

Genes: NC_011144_1_3651537_3652730, NC_011144_1_438649_439815, NC_011144_1_3649514_3651364, NC_011144_1_287125_285953